bin26.mdl (vicru93/Community-scale-metabolic-modelling-in-AD): Exchange and demand reactions
Organism: an organism or community that the file does not name
55 reactions.

Boundary reactions, extracellular space, both ways: fe3; Thiamin; Na+; Phosphate; Gly-Cys; GSH; Ala-Ala; Pyruvate; Mg; Cl-; Hg2+; Zn2+; Acetaldehyde; Enterobactin; Formate; L-Tryptophan; D-Lactate; (R)-1,2-Propanediol; Folate; Cd2+; O2; Citrate; Sulfite; H2S2O3; NH3; L-Arginine; Co2+; Cys-Gly; Fe-enterochlin; H2; Mn2+; Pb; Riboflavin; 2-Oxoglutarate; CO2; Fe2+; Sulfate; PPi; Ca2+; GMP; Acetate; S-Adenosyl-L-methionine; CoA; Cu2+; AMP; Ornithine; H2S; 5-Aminolevulinate; Tetrathionate; NADP; H2O; Oxalate; K+; H+.
Boundary reactions, cytosol, leaves the system: Biomass.